Lysine degradation in Sulfuricurvum kujiense (strain ATCC BAA-921 / DSM 16994 / JCM 11577 / YK-1)
Subsystem of Path2Models BMID000000141761, a genome-scale metabolic model of Sulfuricurvum kujiense (strain ATCC BAA-921 / DSM 16994 / JCM 11577 / YK-1). It holds 2 reactions and 1 gene.
The model assigns no subsystems; reactions are grouped by the KEGG pathway of their KEGG reaction, so a group may be only a fragment of its pathway. Arrows are two-way because the pipeline did not curate directions.

1. N6-(L-1,3-Dicarboxypropyl)-L-lysine:NAD+ oxidoreductase (L-lysine-forming) (MNXR4761_i), EC 1.5.1.7
   H2O + L-saccharopine + NAD(+) ⇌ H(+) + NADH(2-) + 2-oxoglutarate + L-lysinium(1+)  (intracellular)
   Genes: Sulku_1352

2. N6-(L-1,3-Dicarboxypropyl)-L-lysine:NADP+ oxidoreductase (L-lysine-forming) (MNXR4762_i), EC 1.5.1.7, 1.5.1.8
   H2O + L-saccharopine + NADP(+) ⇌ H(+) + 2-oxoglutarate + NADPH + L-lysinium(1+)  (intracellular)
   Genes: Sulku_1352